ZS_bin_21_pep (JianfengLiu1/Biohydrogen_GEMs_iMeta): ATP-driven transport
Organism: an organism or community that the file does not name
10 reactions and 7 genes.
The model file names no subsystems; reactions are grouped by the subsystem or pathway that their identifiers have in BiGG, VMH, KEGG or MetaCyc, so a group may be only a fragment of its pathway.

1. L-arginine transport via ABC system, EC 3.6.3.21
   L-Arginine [extracellular space] + ATP [cytosol] + H2O [cytosol] -> ADP [cytosol] + L-Arginine [cytosol] + H+ [cytosol] + Phosphate [cytosol]
   Genes: ZS_bin_21_GM000483 or ZS_bin_21_GM000484 or ZS_bin_21_GM000567

2. L-asparagine transport via ABC system
   L-Asparagine [extracellular space] + ATP [cytosol] + H2O [cytosol] -> ADP [cytosol] + L-Asparagine [cytosol] + H+ [cytosol] + Phosphate [cytosol]
   Genes: ZS_bin_21_GM000483 or ZS_bin_21_GM000484 or ZS_bin_21_GM000567

3. Glycine transport via ABC system
   ATP [cytosol] + Glycine [extracellular space] + H2O [cytosol] -> ADP [cytosol] + Glycine [cytosol] + H+ [cytosol] + Phosphate [cytosol]
   Genes: ZS_bin_21_GM000483 or ZS_bin_21_GM000484 or ZS_bin_21_GM000567

4. L-lysine transport via ABC system, EC 3.6.3.21
   ATP [cytosol] + H2O [cytosol] + L-Lysine [extracellular space] -> ADP [cytosol] + H+ [cytosol] + L-Lysine [cytosol] + Phosphate [cytosol]
   Genes: ZS_bin_21_GM000483 or ZS_bin_21_GM000484 or ZS_bin_21_GM000567

5. NAabc
   ATP [cytosol] + H2O [cytosol] + Sodium [extracellular space] -> ADP [cytosol] + H+ [cytosol] + Sodium [cytosol] + Phosphate [cytosol]
   Genes: ZS_bin_21_GM000311

6. PHEabc
   ATP [cytosol] + H2O [cytosol] + L-Phenylalanine [extracellular space] -> ADP [cytosol] + H+ [cytosol] + L-Phenylalanine [cytosol] + Phosphate [cytosol]
   Genes: ZS_bin_21_GM000483 or ZS_bin_21_GM000484 or ZS_bin_21_GM000567

7. L-serine transport via ABC system
   ATP [cytosol] + H2O [cytosol] + L-Serine [extracellular space] -> ADP [cytosol] + H+ [cytosol] + Phosphate [cytosol] + L-Serine [cytosol]
   Genes: ZS_bin_21_GM000483 or ZS_bin_21_GM000484 or ZS_bin_21_GM000567

8. L-threonine transport via ABC system
   ATP [cytosol] + H2O [cytosol] + L-Threonine [extracellular space] -> ADP [cytosol] + H+ [cytosol] + Phosphate [cytosol] + L-Threonine [cytosol]
   Genes: ZS_bin_21_GM000483 or ZS_bin_21_GM000484 or ZS_bin_21_GM000567 or (ZS_bin_21_GM000074 and ZS_bin_21_GM000075 and ZS_bin_21_GM000607)

9. TRPabc
   ATP [cytosol] + H2O [cytosol] + L-Tryptophan [extracellular space] -> ADP [cytosol] + H+ [cytosol] + Phosphate [cytosol] + L-Tryptophan [cytosol]
   Genes: ZS_bin_21_GM000483 or ZS_bin_21_GM000484 or ZS_bin_21_GM000567

10. TYRabc
   ATP [cytosol] + H2O [cytosol] + L-Tyrosine [extracellular space] -> ADP [cytosol] + H+ [cytosol] + Phosphate [cytosol] + L-Tyrosine [cytosol]
   Genes: ZS_bin_21_GM000483 or ZS_bin_21_GM000484 or ZS_bin_21_GM000567

Genes: ZS_bin_21_GM000483, ZS_bin_21_GM000484, ZS_bin_21_GM000567, ZS_bin_21_GM000311, ZS_bin_21_GM000074, ZS_bin_21_GM000075, ZS_bin_21_GM000607